Methanothermobacter_A_sp_ (MetabioinfomicsLab/Sanguineti_2025_code): seed.pwy155
Organism: an organism or community that the file does not name
3 reactions and 1 gene.

1. UDP-N-acetyl-D-glucosamine 2-epimerase (rxn00292_c0), EC 5.1.3.14
   H2O + UDP-N-acetylglucosamine => UDP + N-Acetyl-D-mannosamine  (cytosol)
   Genes: mca_mca_bin_63425_contig_177791_3084_1987

2. UDP-N-acetyl-D-glucosamine 2-epimerase (rxn00297_c0), EC 5.1.3.14
   UDP-N-acetylglucosamine <=> UDP-N-acetyl-D-mannosamine  (cytosol)
   Genes: mca_mca_bin_63425_contig_177791_3084_1987

3. N-acetyl-D-mannosamine N-acetylmannosaminohydrolase (rxn01953_c0), EC 5.1.3.14
   H2O + UDP-N-acetyl-D-mannosamine => UDP + N-Acetyl-D-mannosamine  (cytosol)
   Genes: mca_mca_bin_63425_contig_177791_3084_1987